One subsystem of model_modified (SysBioChalmers/EnzymeConstrained_humanModels), a genome-scale metabolic model of Homo sapiens: 49 reactions and 30 genes.

1. NADP-Retinol Dehydrogenase, EC 1.1.1.300
   NADP+ + retinol => H+ + NADPH + retinal  (endoplasmic reticulum)
   Genes: RDH11 or RDH10 or DHRS3

2. Retinal:NAD+ Oxidoreductase, EC 1.2.1.36
   H2O + NAD+ + retinal => 2 H+ + NADH + retinoate  (endoplasmic reticulum)
   Genes: ALDH1A2

3. HMR_6658, EC 1.14.14.1
   H+ + NADPH + O2 + retinoate => 18-hydroxy-all-trans-retinoate + H2O + NADP+  (endoplasmic reticulum)
   Genes: CYP1B1 or CYP1A1 or CYP2U1 or CYP2S1
   Evidence: PMID 12091498, 10823918

4. HMR_6674, EC 1.2.1.36
   13-cis-retinal + H2O + NAD+ <=> 2 H+ + NADH + retinoate  (endoplasmic reticulum)
   Genes: ALDH1A2
   Evidence: PMID 10559215

5. HMR_6701, EC 1.14.-.-
   H+ + NADPH + O2 + retinoate => 4-hydroxy-all-trans-retinoate + H2O + NADP+  (endoplasmic reticulum)
   Genes: CYP26A1

6. HMR_6703, EC 1.14.-.-
   4-hydroxy-all-trans-retinoate + NADPH + O2 => 4-oxo-all-trans-retinoate + H+ + H2O + NADP+  (endoplasmic reticulum)
   Genes: CYP26B1

7. HMR_6649, EC 1.14.14.1
   H+ + NADPH + O2 + retinal => 4-OH-retinal + H2O + NADP+  (endoplasmic reticulum)
   Genes: CYP1A2
   Evidence: PMID 9647871

8. HMR_6650
   retinal => 9-cis-retinal  (endoplasmic reticulum)
   Genes: RBP1
   Evidence: PMID 9647871

9. HMR_6652, EC 1.2.1.36
   9-cis-retinal + H2O + NAD+ <=> 9-cis-retinoate + 2 H+ + NADH  (endoplasmic reticulum)
   Genes: ALDH1A2
   Evidence: PMID 11007799, 11279029, 10559215

10. HMR_6665, EC 1.14.-.-
   9-cis-retinoate + NADPH + O2 => 4-oxo-9-cis-retinoate + H+ + H2O + NADP+  (endoplasmic reticulum)
   Genes: CYP26B1
   Evidence: PMID 12091498, 10823918

11. HMR_6669, EC 2.4.1.17
   4-oxo-9-cis-retinoate + UDP-glucuronate => 4-oxo-9-cis-retinoyl-beta-glucuronide + UDP  (endoplasmic reticulum)
   Genes: UGT2B10
   Evidence: PMID 8295481

12. HMR_6654, EC 1.14.14.1
   9-cis-retinal + H+ + NADPH + O2 => 4-OH-9-cis-retinal + H2O + NADP+  (endoplasmic reticulum)
   Genes: CYP1A2
   Evidence: PMID 9647871

13. HMR_6656, EC 1.14.14.1
   4-OH-9-cis-retinal + NADPH + O2 => 4-oxo-9-cis-retinal + H+ + H2O + NADP+  (endoplasmic reticulum)
   Genes: CYP1A2

14. Alcohol Dehydrogenase, EC 1.1.1.1, 1.1.1.105
   NAD+ + retinol => H+ + NADH + retinal  (endoplasmic reticulum)
   Genes: RDH5 or ADHFE1 or ADH5

15. HMR_6642, EC 1.14.-.-
   H+ + NADPH + O2 + retinol => 4-hydroxyvitamin A1 + H2O + NADP+  (endoplasmic reticulum)
   Genes: CYP26B1
   Evidence: PMID 9581846

16. HMR_6644, EC 1.1.1.105
   9-cis-retinal + H+ + NADH <=> 9-cis-retinol + NAD+  (cytosol)
   Genes: RDH5 or DHRS4 or DHRS4L2 or RBP3

17. HMR_6655, EC 1.14.14.1
   4-OH-9-cis-retinal + NADPH + O2 => 4-oxo-9-cis-retinal + H+ + H2O + NADP+  (cytosol)
   Genes: CYP1A2

18. HMR_6659
   9-cis-retinoate <=> retinoate  (cytosol)
   Evidence: PMID 9647871

19. HMR_6657, EC 1.14.14.1
   H+ + NADPH + O2 + retinoate => 18-hydroxy-all-trans-retinoate + H2O + NADP+  (cytosol)
   Genes: CYP1B1 or CYP1A1 or CYP2U1 or CYP2S1
   Evidence: PMID 12091498, 10823918

20. HMR_6700, EC 1.14.-.-
   H+ + NADPH + O2 + retinoate => 4-hydroxy-all-trans-retinoate + H2O + NADP+  (cytosol)
   Genes: CYP26A1

21. HMR_6702, EC 1.14.-.-
   4-hydroxy-all-trans-retinoate + NADPH + O2 => 4-oxo-all-trans-retinoate + H+ + H2O + NADP+  (cytosol)
   Genes: CYP26B1

22. HMR_8698
   2 H+ + NADPH + retinoate <=> H2O + NADP+ + retinal  (cytosol)

23. HMR_6651
   retinal => 11-cis-retinal  (cytosol)
   Genes: RBP1

24. HMR_6638, EC 1.1.1.105
   11-cis-retinal + H+ + NADH <=> 11-cis-retinol + NAD+  (cytosol)
   Genes: RDH5 or DHRS4 or DHRS4L2 or RBP3

25. HMR_6639, EC 2.3.1.135, 2.3.1.75
   11-cis-retinol + PC-LD pool => 11-cis-retinyl-palmitate + 1-lysolecithin pool  (cytosol)
   Genes: DGAT2 or RBP1 or DGAT1

26. HMR_6671, EC 2.3.1.75, 2.3.1.76, 2.3.1.135
   11-cis-retinol + palmitoyl-CoA <=> 11-cis-retinyl-palmitate + CoA  (cytosol)
   Genes: DGAT2 or DGAT1

27. HMR_8709, EC 1.1.1.105
   11-cis-retinal + H+ + NADPH <=> 11-cis-retinol + NADP+  (cytosol)
   Genes: RDH5 or DHRS4 or DHRS4L2 or RBP3

28. HMR_8711
   11-cis-retinol <=> retinol  (cytosol)

29. HMR_6630, EC 1.1.1.300
   NADP+ + retinol => H+ + NADPH + retinal  (cytosol)
   Genes: RDH11 or RDH10 or DHRS3

30. HMR_6690
   APE + H+ + H2O <=> PE-LD pool + retinal  (cytosol)

31. HMR_6691
   A2PE-H2 + H2O <=> APE + H+ + retinal  (cytosol)

32. HMR_6631, EC 1.1.1.1, 1.1.1.105
   NAD+ + retinol => H+ + NADH + retinal  (cytosol)
   Genes: RDH5 or ADHFE1 or ADH5

33. HMR_6634, EC 1.14.-.-
   NADPH + O2 + retinol => 4-oxoretinol + H+ + H2O + NADP+  (cytosol)
   Genes: CYP26A1

34. HMR_6635, EC 2.3.1.135, 2.3.1.75
   PC-LD pool + retinol => 1-lysolecithin pool + retinyl-ester  (cytosol)
   Genes: DGAT2 or RBP1 or DGAT1

35. HMR_6636, EC 3.1.1.1, 3.1.1.3
   H2O + retinyl-ester => fatty acid-retinol pool + retinol  (cytosol)
   Genes: PNPLA4 or LIPE or LIPG or DAGLA or DAGLB or CES3 or CES2 or PNPLA2 or PNLIPRP2

36. HMR_6641, EC 1.14.-.-
   H+ + NADPH + O2 + retinol => 4-hydroxyvitamin A1 + H2O + NADP+  (cytosol)
   Genes: CYP26B1
   Evidence: PMID 9581846

37. HMR_6643
   retinol => 9-cis-retinol  (cytosol)
   Genes: RBP1

38. HMR_6645
   retinol => 13-cis-retinol  (cytosol)
   Genes: RBP1

39. HMR_8710, EC 1.1.1.315
   13-cis-retinal + H+ + NADH <=> 13-cis-retinol + NAD+  (cytosol)
   Genes: RDH5

40. HMR_6664, EC 1.14.-.-
   9-cis-retinoate + NADPH + O2 => 4-oxo-9-cis-retinoate + H+ + H2O + NADP+  (cytosol)
   Genes: CYP26B1
   Evidence: PMID 12091498, 10823918

41. HMR_6668, EC 2.4.1.17
   4-oxo-9-cis-retinoate + UDP-glucuronate <=> 4-oxo-9-cis-retinoyl-beta-glucuronide + UDP  (cytosol)
   Genes: UGT2B10
   Evidence: PMID 8295481

42. HMR_6675, EC 1.2.1.36
   13-cis-retinal + H2O + NAD+ <=> 13-cis-retinoate + 2 H+ + NADH  (cytosol)
   Genes: ALDH1A2
   Evidence: PMID 10559215, 11007799

43. HMR_6687, EC 1.14.-.-
   13-cis-retinoate + H+ + NADPH + O2 => 5,8-epoxy-13-cis-retinoate + H2O + NADP+  (cytosol)
   Genes: CYP26B1
   Evidence: PMID 11221542

44. HMR_6676, EC 1.2.1.36
   13-cis-retinal + H2O + NAD+ <=> 13-cis-retinoate + 2 H+ + NADH  (endoplasmic reticulum)
   Genes: ALDH1A2
   Evidence: PMID 10559215, 11007799

45. HMR_6682, EC 1.14.-.-
   13-cis-retinoate + H+ + NADPH + O2 => 4-oxo-13-cis-retinoate + H2O + NADP+  (endoplasmic reticulum)
   Genes: CYP26B1
   Evidence: PMID 12091498, 10823918

46. HMR_6677, EC 1.14.-.-
   13-cis-retinal + H+ + NADPH + O2 => 4-OH-13-cis-retinal + H2O + NADP+  (cytosol)
   Genes: CYP26A1
   Evidence: PMID 9647871

47. HMR_6678, EC 1.14.-.-
   13-cis-retinal + H+ + NADPH + O2 => 4-OH-13-cis-retinal + H2O + NADP+  (endoplasmic reticulum)
   Genes: CYP26A1
   Evidence: PMID 9647871

48. HMR_6692
   A2PE-H2 + FAD <=> A2PE + FADH2  (cytosol)

49. HMR_6693
   A2PE + H2O <=> N-retinylidene-N-retinylethanolamine + phosphatidate-LD-PE pool  (cytosol)

Genes: RDH11, RDH10, DHRS3, RDH5, ADHFE1, ADH5, CYP26A1, DGAT2, RBP1, DGAT1, PNPLA4, LIPE, LIPG, DAGLA, DAGLB, CES3, CES2, PNPLA2, PNLIPRP2, DHRS4, DHRS4L2, RBP3, CYP26B1, ALDH1A2, CYP1A2, CYP1B1, CYP1A1, CYP2U1, CYP2S1, UGT2B10

Subsystem: Retinol metabolism